Organism: Saccharomyces cerevisiae
Category: Metabolite Pathway / Metabolic

Reactions
1. Hydrogen Ion + Glycerone phosphate + NADPH => NADP + Glycerol 3-phosphate
2. (2E)-Hexadecenoyl-CoA + Glycerol 3-phosphate => Coenzyme A + 1-palmitoylglycerol 3-phosphate; enzyme: Glycerol-3-phosphate O-acyltransferase (GPT2, SCT1)
3. Palmityl-CoA + 1-palmitoylglycerol 3-phosphate => Coenzyme A + PA(10:0/16:1(11Z)); enzyme: oleoyl-CoA: lysophosphatidate acyltransferase (LOA1, ALE1, TGL4, SLC1, TGL5)
4. Transport: PA(10:0/16:1(11Z)) [Endoplasmic Reticulum] => PA(10:0/16:1(11Z)) [Mitochondrial Outer Membrane]; transporter: ERMES COMPLEX (MMM1, MDM12, MDM10, MDM34)
5. Transport: PA(10:0/16:1(11Z)) [Mitochondrial Outer Membrane] => PA(10:0/16:1(11Z)) [Inner Membrane]; transporter: Ups1/Mdm35p heterodimer (UPS1, MDM35)
6. PA(10:0/16:1(11Z)) + Cytidine triphosphate + Hydrogen Ion => Pyrophosphate + CDP-DG(10:0/16:1(11Z)); enzyme: Phosphatidate cytidylyltransferase (CDS1, TAM41); EC 2.7.7.41
7. CDP-DG(10:0/16:1(11Z)) + Glycerol 3-phosphate => Cytidine monophosphate + PGP(16:0/16:0) + Hydrogen Ion; enzyme: CDP-diacylglycerol--glycerol-3-phosphate 3-phosphatidyltransferase (PGS1); EC 2.7.8.5
8. Water + PGP(16:0/16:0) => PG(16:0/16:0) + Phosphate; enzyme: Phosphatidylglycerophosphatase GEP4, mitochondrial (GEP4); EC 3.1.3.27
9. PG(16:0/16:0) + CDP-DG(18:0/18:1(9Z)) => Cytidine monophosphate + CL(10:0/16:1(11Z)/18:0/18:1(9Z)) + Hydrogen Ion; enzyme: Cardiolipin synthase (CMP-forming) (CRD1); EC 2.7.8.41
10. CL(10:0/16:1(11Z)/18:0/18:1(9Z)) => CL(10:0/16:1(11Z)/18:0/18:1(9Z)) (the change is not specified)
11. CL(10:0/16:1(11Z)/18:0/18:1(9Z)) => 1-MLCL(0:0/16:0/16:0/16:0); enzyme: lipase Cldp1 (CENPK1137D_3078)
12. 1-MLCL(0:0/16:0/16:0/16:0) => 2-MLCL(16:0/16:0/16:0/0:0)
13. 2-MLCL(16:0/16:0/16:0/0:0) => 2-MLCL(16:0/16:0/16:0/0:0) (the change is not specified)
14. 2-MLCL(16:0/16:0/16:0/0:0) => CL(10:0/16:1(11Z)/18:0/18:1(9Z)); enzyme: transacylase Taz1p (CENPK1137D_1833)

Proteins
Glycerol-3-phosphate O-acyltransferase 2 (GPT2, P36148); Glycerol-3-phosphate O-acyltransferase 1 (SCT1, P32784); acyl-CoA:lyso-phospholipid acyltransferase (ALE1, Q08548); Probable 1-acyl-sn-glycerol-3-phosphate acyltransferase (SLC1, P33333); Lipase 4 (TGL4, P36165); Lysophosphatidic acid:oleoyl-CoA acyltransferase 1 (LOA1, Q06508); Lipase 5 (TGL5, Q12043); CDP-diacylglycerol--glycerol-3-phosphate 3-phosphatidyltransferase (PGS1, P25578); Phosphatidate cytidylyltransferase, mitochondrial (TAM41, P53230); Phosphatidylglycerophosphatase GEP4, mitochondrial (GEP4, P38812); Protein UPS1, mitochondrial (UPS1, Q05776); Mitochondrial distribution and morphology protein 34 (MDM34, P53083); Phosphatidate cytidylyltransferase (CDS1, P38221); Mitochondrial distribution and morphology protein 35 (MDM35, O60200); Maintenance of mitochondrial morphology protein 1 (MMM1, P41800); Mitochondrial distribution and morphology protein 10 (MDM10, P18409); Mitochondrial distribution and morphology protein 12 (MDM12, Q92328); Cardiolipin synthase (CMP-forming) (CRD1, Q07560); lipase Cldp1 (CENPK1137D_3078, N1P9W4); transacylase Taz1p (CENPK1137D_1833, N1NWI7)

Metabolites
(2E)-Hexadecenoyl-CoA; 1-MLCL(0:0/16:0/16:0/16:0); 1-palmitoylglycerol 3-phosphate; 2-MLCL(16:0/16:0/16:0/0:0); CDP-DG(10:0/16:1(11Z)); CDP-DG(18:0/18:1(9Z)); CL(10:0/16:1(11Z)/18:0/18:1(9Z)); Coenzyme A; Cytidine monophosphate; Cytidine triphosphate; Glycerol 3-phosphate; Glycerone phosphate; Hydrogen Ion; NADP; NADPH; PA(10:0/16:1(11Z)); PG(16:0/16:0); PGP(16:0/16:0); Palmityl-CoA; Phosphate; Pyrophosphate; Water

Summary
The biosynthesis of cardiolipin (CL) begins in the endoplasmic reticulum. Glycerone phosphate interacts with an NADPH resulting in the release of NADP and glycerol 3-phosphate. Glycerol 3-phosphate reacts with glycerol-3-phosphate O-acyltransferase resulting in the release of 1-acyl-sn-glycerol 3-phosphate (lysophosphatidic acid or LysoPA). The resulting compound reacts with an acyl-CoA via lysophosphatidate acyltransferase, resulting in the release of a phosphatidic acid (PA or 1,2-diacyl-sn-glycerol 3-phosphate). Phosphatidic acid is transported to the mitochondrial outer membrane. Once in, it gets transported into the mitochondrial inner membrane. The phosphatidic acid reacts with cytidine triphosphate through a phosphatidate cytidyltransferase resulting in the release of a CDP-diacylglycerol (CDP-DG). The resulting compound reacts with a glycerol 3-phosphate through a CDP-diacylglycerol-glycerol-3-phosphate 3-phosphatidyltransferase resulting in the release of cytidine monophosphate and phosphatidylglycerophosphate (PGP). PGP reacts with phosphatidylglycerophosphatase GEP4 resulting in the release of phosphatidylglycerol (PG). PG reacts with a CDP-DG through a cardiolipin synthase resulting in the release of CL and cytidine monophosphate. Cardiolipin remodelling begins with the removal of an acyl chain to form 1-monolysocardiolipin (1-MLCL) via the lipase Cld1p. This is followed by the enzyme Taz1p transferring an acyl chain from a phospholipid (e.g. phosphatidylcholine) to reform cardiolipin.

References
PMID 8196651, PMID 7961476, PMID 15210723, PMID 7476212, PMID 8789261, PMID 9169874, PMID 11544256, PMID 8196765, PMID 24374639, PMID 7608137, PMID 1332308, PMID 8972579, PMID 8203164

Pathway: Cardiolipin Biosynthesis CL(10:0/16:1(11Z)/18:0/18:1(9Z)) (SMP0004569, PW005367)